Eremothecium_SEED_model (BioSystemsUM/merlinv4_paper): Glycolysis / Gluconeogenesis
Organism: an organism or community that the file does not name
23 reactions and 51 genes.
The model file names no subsystems; reactions are grouped by the subsystem or pathway that their identifiers have in BiGG, VMH, KEGG or MetaCyc, so a group may be only a fragment of its pathway.

1. ATP oxaloacetate carboxy lyase transphosphorylatingphosphoenolpyruvate forming, EC 4.1.1.49
   ATP + Oxaloacetate -> ADP + CO2 + Phosphoenolpyruvate  (cytosol_0)
   Genes: maker_Scaffold_1178-augustus-gene-0.46-mRNA-1 or maker_Scaffold_1214-augustus-gene-0.70-mRNA-1

2. ITP oxaloacetate carboxy lyase adding ITP phosphoenolpyruvate forming, EC 4.1.1.32
   Oxaloacetate + ITP <-> CO2 + Phosphoenolpyruvate + IDP  (cytosol_0)
   Genes: maker_Scaffold_55-augustus-gene-0.62-mRNA-1

3. ATP pyruvate 2 O phosphotransferase, EC 2.7.1.40
   ATP + Pyruvate <-> ADP + Phosphoenolpyruvate + H+  (cytosol_0)
   Genes: snap_masked_Scaffold_463-abinit-gene-0.49-mRNA-1 or maker_Scaffold_138-augustus-gene-0.87-mRNA-1 or maker_Scaffold_86-augustus-gene-0.108-mRNA-1 or augustus_masked_Scaffold_395-abinit-gene-0.6-mRNA-1 or augustus_masked_Scaffold_463-abinit-gene-0.16-mRNA-1 or maker_Scaffold_273-augustus-gene-0.92-mRNA-1 or genemark_Scaffold_480-abinit-gene-0.6-mRNA-1

4. 2 phospho D glycerate hydro lyase phosphoenolpyruvate forming, EC 4.2.1.11
   2-Phospho-D-glycerate <-> H2O + Phosphoenolpyruvate  (cytosol_0)
   Genes: augustus_masked_Scaffold_899-abinit-gene-0.16-mRNA-1

5. GTP oxaloacetate carboxy lyase adding GTPphosphoenolpyruvate forming, EC 4.1.1.32
   Oxaloacetate + GTP -> CO2 + GDP + Phosphoenolpyruvate  (cytosol_0)
   Genes: maker_Scaffold_55-augustus-gene-0.62-mRNA-1

6. (S)-Lactate:NAD+ oxidoreductase, EC 1.1.1.27
   NAD + L-Lactate <-> NADH + Pyruvate + H+  (cytosol_0)
   Genes: genemark_Scaffold_1773-abinit-gene-0.7-mRNA-1 or genemark_Scaffold_1773-abinit-gene-0.7-mRNA-1

7. pyruvate thiamin diphosphate acetaldehydetransferase decarboxylating, EC 1.2.4.1, 2.2.1.6, 4.1.1.1
   Pyruvate + TPP + H+ -> CO2 + 2-Hydroxyethyl-ThPP  (cytosol_0)
   Genes: (unknown gene and maker_Scaffold_65-augustus-gene-0.278-mRNA-1) or ((maker_Scaffold_921-snap-gene-0.29-mRNA-1 or maker_Scaffold_176-augustus-gene-0.194-mRNA-1) and (genemark_Scaffold_484-abinit-gene-0.7-mRNA-1 or maker_Scaffold_69-augustus-gene-0.78-mRNA-1))

8. 2-(alpha-Hydroxyethyl)thiamine diphosphate:lipoamide, EC 1.2.4.1
   Lipoamide + 2-Hydroxyethyl-ThPP <-> TPP + S-Acetyldihydrolipoamide  (cytosol_0)
   Genes: (maker_Scaffold_69-augustus-gene-0.78-mRNA-1 or genemark_Scaffold_484-abinit-gene-0.7-mRNA-1) and (maker_Scaffold_921-snap-gene-0.29-mRNA-1 or maker_Scaffold_176-augustus-gene-0.194-mRNA-1)

9. acetyl-CoA:enzyme N6-(dihydrolipoyl)lysine S-acetyltransferase, EC 2.3.1.12
   Acetyl-CoA + Dihydrolipoamide <-> CoA + S-Acetyldihydrolipoamide  (cytosol_0)
   Genes: augustus_masked_Scaffold_3478-abinit-gene-0.0-mRNA-1 or maker_Scaffold_224-snap-gene-0.66-mRNA-1 or augustus_masked_Scaffold_3180-abinit-gene-0.0-mRNA-1

10. 2-Phospho-D-glycerate 2,3-phosphomutase, EC 5.4.2.1, 5.4.2.11, 5.4.2.12
   2-Phospho-D-glycerate <-> 3-Phosphoglycerate  (cytosol_0)
   Genes: (maker_Scaffold_67-snap-gene-0.84-mRNA-1 or augustus_masked_Scaffold_1082-abinit-gene-0.5-mRNA-1) or (maker_Scaffold_77-augustus-gene-0.213-mRNA-1 or maker_Scaffold_77-augustus-gene-0.226-mRNA-1)

11. ATP:3-phospho-D-glycerate 1-phosphotransferase, EC 2.7.2.3
   ATP + 3-Phosphoglycerate <-> ADP + 1,3-Bisphospho-D-glycerate  (cytosol_0)
   Genes: maker_Scaffold_65-augustus-gene-0.259-mRNA-1 or maker_Scaffold_101-augustus-gene-0.72-mRNA-1

12. D-Glyceraldehyde-3-phosphate:NAD+ oxidoreductase(phosphorylating), EC 1.2.1.12, 1.2.1.59
   NAD + Phosphate + Glyceraldehyde3-phosphate <-> NADH + H+ + 1,3-Bisphospho-D-glycerate  (cytosol_0)
   Genes: augustus_masked_Scaffold_1124-abinit-gene-0.8-mRNA-1 or maker_Scaffold_979-augustus-gene-0.102-mRNA-1 or genemark_Scaffold_1605-abinit-gene-0.9-mRNA-1 or maker_Scaffold_1250-snap-gene-0.71-mRNA-1 or maker_Scaffold_669-augustus-gene-0.32-mRNA-1

13. 3 phospho D glycerate 1 2 phosphomutase, EC 5.4.2.1, 5.4.2.4
   H+ + 1,3-Bisphospho-D-glycerate <-> DPG  (cytosol_0)
   Genes: genemark_Scaffold_198-abinit-gene-0.37-mRNA-1 or maker_Scaffold_1137-snap-gene-0.128-mRNA-1

14. D-Glyceraldehyde-3-phosphate:NADP+ oxidoreductase(phosphorylating), EC 1.2.1.13, 1.2.1.59
   NADPH + H+ + 1,3-Bisphospho-D-glycerate -> NADP + Phosphate + Glyceraldehyde3-phosphate  (cytosol_0)
   Genes: genemark_Scaffold_1526-abinit-gene-0.21-mRNA-1

15. D glyceraldehyde 3 phosphate aldose ketose isomerase, EC 5.3.1.1
   Glyceraldehyde3-phosphate <-> Glycerone-phosphate  (cytosol_0)
   Genes: maker_Scaffold_522-augustus-gene-0.34-mRNA-1 or maker_Scaffold_1137-augustus-gene-0.112-mRNA-1 or augustus_masked_Scaffold_203-abinit-gene-0.4-mRNA-1 or maker_Scaffold_361-snap-gene-0.77-mRNA-1 or maker_Scaffold_1263-augustus-gene-0.20-mRNA-1

16. Ethanol:NAD+ oxidoreductase, EC 1.1.1.1, 1.1.1.71
   NAD + Ethanol <-> NADH + H+ + Acetaldehyde  (cytosol_0)
   Genes: maker_Scaffold_1628-augustus-gene-0.11-mRNA-1 or maker_Scaffold_1628-augustus-gene-0.11-mRNA-1

17. Acetaldehyde:NAD+ oxidoreductase, EC 1.2.1.3, 1.2.1.5
   H2O + NAD + Acetaldehyde -> NADH + Acetate + 2 H+  (cytosol_0)
   Genes: maker_Scaffold_792-augustus-gene-0.29-mRNA-1 or genemark_Scaffold_1312-abinit-gene-0.9-mRNA-1 or maker_Scaffold_505-augustus-gene-0.85-mRNA-1 or maker_Scaffold_369-snap-gene-0.129-mRNA-1 or maker_Scaffold_609-augustus-gene-0.65-mRNA-1 or maker_Scaffold_920-augustus-gene-0.47-mRNA-1

18. Acetate:CoA ligase (AMP-forming), EC 6.2.1.1
   ATP + CoA + Acetate <-> PPi + AMP + Acetyl-CoA + H+  (cytosol_0)
   Genes: maker_Scaffold_2223-augustus-gene-0.14-mRNA-1

19. alpha-D-Glucose 1-phosphate 1,6-phosphomutase, EC 5.4.2.2, 5.4.2.5
   Glucose-1-phosphate <-> D-glucose-6-phosphate  (cytosol_0)
   Genes: maker_Scaffold_363-augustus-gene-0.154-mRNA-1

20. alpha-D-Glucose 6-phosphate ketol-isomerase, EC 5.1.3.15, 5.3.1.9
   D-glucose-6-phosphate <-> beta-D-Glucose 6-phosphate  (cytosol_0)
   Genes: maker_Scaffold_1569-augustus-gene-0.34-mRNA-1

21. beta-D-Glucose 6-phosphate ketol-isomerase, EC 5.3.1.9
   beta-D-Glucose 6-phosphate <-> D-fructose-6-phosphate  (cytosol_0)
   Genes: maker_Scaffold_1569-augustus-gene-0.34-mRNA-1

22. ATP beta D glucose 6 phosphotransferase, EC 2.7.1.1, 2.7.1.2
   ATP + beta-D-Glucose <-> ADP + H+ + beta-D-Glucose 6-phosphate  (cytosol_0)
   Genes: maker_Scaffold_772-augustus-gene-0.100-mRNA-1

23. D glucose 1 epimerase, EC 5.1.3.3
   D-Glucose <-> beta-D-Glucose  (cytosol_0)
   Genes: maker_Scaffold_1166-augustus-gene-0.33-mRNA-1

Genes: maker_Scaffold_1178-augustus-gene-0.46-mRNA-1, maker_Scaffold_1214-augustus-gene-0.70-mRNA-1, maker_Scaffold_69-augustus-gene-0.78-mRNA-1, genemark_Scaffold_484-abinit-gene-0.7-mRNA-1, maker_Scaffold_921-snap-gene-0.29-mRNA-1, maker_Scaffold_176-augustus-gene-0.194-mRNA-1, maker_Scaffold_55-augustus-gene-0.62-mRNA-1, snap_masked_Scaffold_463-abinit-gene-0.49-mRNA-1, maker_Scaffold_138-augustus-gene-0.87-mRNA-1, maker_Scaffold_86-augustus-gene-0.108-mRNA-1, augustus_masked_Scaffold_395-abinit-gene-0.6-mRNA-1, augustus_masked_Scaffold_463-abinit-gene-0.16-mRNA-1, maker_Scaffold_273-augustus-gene-0.92-mRNA-1, genemark_Scaffold_480-abinit-gene-0.6-mRNA-1, augustus_masked_Scaffold_1124-abinit-gene-0.8-mRNA-1, maker_Scaffold_979-augustus-gene-0.102-mRNA-1, genemark_Scaffold_1605-abinit-gene-0.9-mRNA-1, maker_Scaffold_1250-snap-gene-0.71-mRNA-1, maker_Scaffold_669-augustus-gene-0.32-mRNA-1, maker_Scaffold_792-augustus-gene-0.29-mRNA-1, genemark_Scaffold_1312-abinit-gene-0.9-mRNA-1, maker_Scaffold_505-augustus-gene-0.85-mRNA-1, maker_Scaffold_369-snap-gene-0.129-mRNA-1, maker_Scaffold_609-augustus-gene-0.65-mRNA-1, maker_Scaffold_920-augustus-gene-0.47-mRNA-1, maker_Scaffold_1569-augustus-gene-0.34-mRNA-1, genemark_Scaffold_1773-abinit-gene-0.7-mRNA-1, maker_Scaffold_522-augustus-gene-0.34-mRNA-1, maker_Scaffold_1137-augustus-gene-0.112-mRNA-1, augustus_masked_Scaffold_203-abinit-gene-0.4-mRNA-1, maker_Scaffold_361-snap-gene-0.77-mRNA-1, maker_Scaffold_1263-augustus-gene-0.20-mRNA-1, augustus_masked_Scaffold_3478-abinit-gene-0.0-mRNA-1, maker_Scaffold_224-snap-gene-0.66-mRNA-1, augustus_masked_Scaffold_3180-abinit-gene-0.0-mRNA-1, maker_Scaffold_772-augustus-gene-0.100-mRNA-1, maker_Scaffold_65-augustus-gene-0.259-mRNA-1, maker_Scaffold_101-augustus-gene-0.72-mRNA-1, maker_Scaffold_67-snap-gene-0.84-mRNA-1, augustus_masked_Scaffold_1082-abinit-gene-0.5-mRNA-1, maker_Scaffold_77-augustus-gene-0.213-mRNA-1, maker_Scaffold_77-augustus-gene-0.226-mRNA-1, maker_Scaffold_1628-augustus-gene-0.11-mRNA-1, maker_Scaffold_65-augustus-gene-0.278-mRNA-1, augustus_masked_Scaffold_899-abinit-gene-0.16-mRNA-1, maker_Scaffold_2223-augustus-gene-0.14-mRNA-1, genemark_Scaffold_198-abinit-gene-0.37-mRNA-1, maker_Scaffold_1137-snap-gene-0.128-mRNA-1, genemark_Scaffold_1526-abinit-gene-0.21-mRNA-1, maker_Scaffold_363-augustus-gene-0.154-mRNA-1, maker_Scaffold_1166-augustus-gene-0.33-mRNA-1